Phenylalanine metabolism in Ligilactobacillus salivarius cp400
Subsystem of Lactobacillus salivarius cp400 (Tjmoutinho/Lactobacillus), a genome-scale metabolic model of Ligilactobacillus salivarius cp400. It holds 4 reactions and 4 genes.
The model file names no subsystems; reactions are grouped by the subsystem or pathway that their identifiers have in BiGG, VMH, KEGG or MetaCyc, so a group may be only a fragment of its pathway.

reaction | equation | compartment | EC | gene rule | PMID
rxn01843_c: 2-phenylacetamide amidohydrolase | H2O + H+ + 2-Phenylacetamide <=> NH3 + PACT | cytosol | 3.5.1.4 | 1273133_._3_._peg_._1170 | -
rxn00171_c: acetaldehyde:NAD+ oxidoreductase (CoA-acetylating) | NAD + CoA + Acetaldehyde <=> NADH + Acetyl-CoA + H+ | cytosol | 1.2.1.10 | 1273133_._3_._peg_._29 | -
rxn04750_c: (S)-3-hydroxyacyl-CoA:NAD+ oxidoreductase | NAD + 4 H+ + (3S)-3-Hydroxyadipyl-CoA <=> NADH + 3-Oxoadipyl-CoA | cytosol | 1.1.1.157, 1.1.1.35 | 1273133_._3_._peg_._182 or 1273133_._3_._peg_._182 | -
rxn00493_c: L-Phenylalanine:2-oxoglutarate aminotransferase | 2-Oxoglutarate + L-Phenylalanine <=> L-Glutamate + Phenylpyruvate | cytosol | 2.6.1.1, 2.6.1.5, 2.6.1.57 | 1273133_._3_._peg_._555 | -